One subsystem of The Consensus Genome-Scale Metabolic Model of Yeast (hongzhonglu/AlphaGEM), a genome-scale metabolic model of Saccharomyces cerevisiae S288C: 27 reactions and 35 genes.

- H+ + hydrogen peroxide + TRX1 => 2 H2O + TRX1 disulphide in the peroxisome. hydrogen peroxide reductase (thioredoxin) (EC 1.11.1.15), encoded by (TRX2 and AHP1) or (TRX1 and AHP1). PMID 14640681. MetaNetX ID curated (PR #220) | model.S(608,437) curated (PR #222)
- H+ + hydrogen peroxide + TRX1 => 2 H2O + TRX1 disulphide in the nucleus. thioredoxin (EC 1.11.1.15), encoded by (TRX2 and DOT5) or (DOT5 and TRX1). PMID 12730197. MetaNetX ID curated (PR #220) | model.S(607,795) curated (PR #222)
- RX + glutathione <=> HX + R-S-glutathione in the endoplasmic reticulum. Glutathione S-transferase 1 (EC 2.5.1.18) (GST-I), encoded by GTT1. added after new annotation (PR #142) | MetaNetX ID curated (PR #220)
- RX + glutathione <=> HX + R-S-glutathione in the peroxisome. Glutathione S-transferase omega-like 2 (EC 2.5.1.18) (Extracellular mutant protein 4) (Glutathione-dependent dehydroascorbate reductase) (EC 1.8.5.1), encoded by GTO1. added after new annotation (PR #142) | MetaNetX ID curated (PR #220)
- 2 glutathione + dehydroascorbate <=> glutathione disulfide + ascorbate in the peroxisome. Glutathione S-transferase omega-like 2 (EC 2.5.1.18) (Extracellular mutant protein 4) (Glutathione-dependent dehydroascorbate reductase) (EC 1.8.5.1), encoded by GTO1. added after new annotation (PR #142) | MetaNetX ID curated (PR #220)
- H2O + R-S-Cysteinylglycine <=> L-glycine + S-Substituted L-cysteine in the cytoplasm. Cys-Gly metallodipeptidase DUG1 (EC 3.4.13.-) (Deficient in utilization of glutathione protein 1) (GSH degradosomal complex subunit DUG1), encoded by DUG1. added after new annotation (PR #142)
- ATP + L-gamma-glutamyl-L-cysteine + L-glycine => ADP + glutathione + H+ + phosphate in the cytoplasm. glutathione synthetase (EC 6.3.2.3), encoded by GSH2.
- glutathione + L-alanine => L-cysteinylglycine + L-gamma-glutamyl-L-alanine in the cytoplasm. g-glutamyltransferase (EC 2.3.2.2, 3.4.19.13), encoded by ECM38.
- H2O + L-cysteinylglycine <=> L-cysteine + L-glycine in the cytoplasm. L-cysteinylglycine dipeptidase (EC 3.4.13.-), encoded by DUG1. added after new annotation (PR #142)
- ATP + L-cysteine + L-glutamate => ADP + H+ + L-gamma-glutamyl-L-cysteine + phosphate in the cytoplasm. gamma-glutamylcysteine synthetase (EC 6.3.2.2), encoded by GSH1.
- H2O + N-(4-oxoglutarate)-L-cysteinylglycine <=> 2-oxoglutarate + L-cysteinylglycine in the cytoplasm. Deaminated glutathione amidase (dGSH amidase) (EC 3.5.1.-) (Nitrilase homolog 1), encoded by NIT2. added after new annotation (PR #142)
- 2 glutathione + hydrogen peroxide => glutathione disulfide + 2 H2O in the cytoplasm. glutathione peridoxase (EC 1.11.1.15, 1.11.1.9), encoded by URE2 or GPX2 or GRX1 or GRX2 or HYR1 or GPX1. rxnDirection curated (PR #227)
- glutathione disulfide + H+ + NADPH => 2 glutathione + NADP(+) in the cytoplasm. glutathione oxidoreductase (EC 1.8.1.7), encoded by (GRX1 and GLR1) or (GRX3 and GLR1) or (GRX2 and GLR1) or (GRX4 and GLR1).
- glutathione + H2O => L-cysteinylglycine + L-glutamate in the cytoplasm. (5-glutamyl)-peptide:amino-acid 5-glutamyltransferase (EC 3.4.-.-), encoded by DUG2 and DUG3. added after new annotation (PR #142)
- glutathione => L-cysteinylglycine + 5-oxo-L-proline in the cytoplasm. Glutathione-specific gamma-glutamylcyclotransferase (Gamma-GCG) (EC 4.3.2.-), encoded by GCG1. added after new annotation (PR #142)
- ATP + 2 H2O + 5-oxo-L-proline => ADP + H+ + L-glutamate + phosphate in the cytoplasm. 5-oxo-L-proline amidohydrolase (ATP-hydrolysing) (EC 3.5.2.9), encoded by OXP1. added after new annotation (PR #142) | MetaNetX ID curated (PR #220)
- glutathione + RX <=> HX + R-S-glutathione in the cytoplasm. Glutathione S-transferase 1 (EC 2.5.1.18) (GST-I), encoded by GTO3 or ECM4. added after new annotation (PR #142) | MetaNetX ID curated (PR #220)
- 2 glutathione + dehydroascorbate <=> glutathione disulfide + ascorbate in the cytoplasm. glutathione:dehydroascorbate oxidoreductase (EC 2.5.1.18, 1.8.5.1), encoded by ECM4. added after new annotation (PR #142) | MetaNetX ID curated (PR #220)
- H2O + N-(4-oxoglutarate)-L-cysteinylglycine <=> 2-oxoglutarate + L-cysteinylglycine in the mitochondrion. Deaminated glutathione amidase (dGSH amidase) (EC 3.5.1.-) (Nitrilase homolog 1), encoded by NIT2. added after new annotation (PR #142)
- S-adenosylmethioninamine + cadaverine => 5'-S-methyl-5'-thioadenosine + H+ + aminopropylcadaverine in the cytoplasm. S-adenosylmethioninamine:cadaverine 3-aminopropyltransferase (EC 2.5.1.16), encoded by SPE3 or SPE4. New rxns from databases curation (PR #304)
- glutathione disulfide + H+ + NADPH => 2 glutathione + NADP(+) in the mitochondrion. glutathione oxidoreductase (EC 1.8.1.7), encoded by GRX5 and GLR1. PMID 14672937.
- 2 glutathione + hydrogen peroxide => glutathione disulfide + 2 H2O in the mitochondrion. glutathione peroxidase, mitochondria, encoded by GRX5. PMID 12138088. rxnDirection curated (PR #227)
- glutathione + RX <=> HX + R-S-glutathione in the mitochondrion. Glutathione S-transferase 1 (EC 2.5.1.18) (GST-I), encoded by GTT2. added after new annotation (PR #142) | MetaNetX ID curated (PR #220)
- H+ + hydrogen peroxide + TRX1 => 2 H2O + TRX1 disulphide in the cytoplasm. hydrogen peroxide reductase (thioredoxin) (EC 1.11.1.15), encoded by (TSA2 and TRX2) or (TSA2 and TRX1). PMID 15210711. MetaNetX ID curated (PR #220) | model.S(601,435) curated (PR #222)
- NADPH + TRX1 disulphide => NADP(+) + TRX1 in the cytoplasm. thioredoxin reductase (NADPH) (EC 1.8.1.9), encoded by (TRR1 and TRX2) or (TRR1 and TRX1) or TRR1. alternative MetaNetX ID MNXR137353 (PR #220) | model.S(601,796) curated (PR #222)
- H+ + hydrogen peroxide + TRX1 => 2 H2O + TRX1 disulphide in the mitochondrion. hydrogen peroxide reductase (thioredoxin) (EC 1.11.1.15), encoded by PRX1 and TRX3. PMID 10821871. MetaNetX ID curated (PR #220) | model.S(606,436) curated (PR #222)
- NADPH + TRX1 disulphide => NADP(+) + TRX1 in the mitochondrion. thioredoxin reductase (NADPH) (EC 1.8.1.7, 1.8.1.9), encoded by (TRX3 and TRR2) or (TRX3 and GLR1). PMID 15701801. alternative MetaNetX ID MNXR137353 (PR #220) | model.S(606,797) curated (PR #222)

Genes: ECM38, GSH1, GRX1, GLR1, GRX3, GRX2, GRX4, GRX5, URE2, GPX2, HYR1, GPX1, GSH2, TSA2, TRX2, TRX1, PRX1, TRX3, AHP1, DOT5, TRR1, TRR2, DUG2, DUG3, GCG1, GTT1, GTO3, ECM4, GTT2, OXP1, GTO1, DUG1, NIT2, SPE3, SPE4

Subsystem: Glutathione metabolism